# Trehalose Biosynthesis I (SMP0520262)

Organism: [Clostridium] symbiosum WAL-14673
Category: Metabolite Pathway / Metabolic
Propagated by homology from SMP0002100

## Summary
Trehalose is a disaccharide made of two glucose molecules that can be used as a store of energy, as well as water retention and protection from freezing at low temperatures. In this pathway, glucose-6-phosphate from the galactose metabolism pathway combines with uridine diphosphate glucose to form alpha,alpha-trehalose 6-phosphate, as well as uridine 5’-diphosphate and a hydrogen ion as byroducts in a reaction catalyzed by alpha,alpha-trehalose-phosphate synthase [UDP-forming]. Following this, alpha,alpha-trehalose 6-phosphate is converted to alpha,alpha-trehalose following the hydrolytic cleavage of its phosphate group by trehalose-phosphate phosphatase. Alpha,alpha-trehalose can then function as energy stores until it is broken down as a part of the trehalose degradation pathway when needed.